Gut microbiome atlas model msp_1187: Arginine and proline metabolism
Organism: [Firmicutes] bacterium CIM:MAG 721 / [Bacillus] sp. CAG:988 (metagenomic species pangenome msp_1187)
6 reactions.
The model file names no subsystems; reactions are grouped by the subsystem or pathway that their identifiers have in BiGG, VMH, KEGG or MetaCyc, so a group may be only a fragment of its pathway.

- L-Arginine + H+ => CO2 + Agmatine in the cytosol. L-Arginine carboxy-lyase (EC 4.1.1.19), no gene assigned.
- H2O + Agmatine => NH3 + N-Carbamoylputrescine in the cytosol. Agmatine iminohydrolase (EC 3.5.3.12), no gene assigned.
- H2O + 2 H+ + N-Carbamoylputrescine => CO2 + NH3 + Putrescine in the cytosol. N-Carbamoylputrescine amidohydrolase (EC 3.5.1.53), no gene assigned.
- Acetyl-CoA + Putrescine => CoA + H+ + N-Acetylputrescine in the cytosol. Acetyl-CoA:alkane-alpha,omega-diamine N-acetyltransferase (EC 2.3.1.57), no gene assigned.
- 2-Oxoglutarate + N-Acetylornithine <=> L-Glutamate + 2-Acetamido-5-oxopentanoate in the cytosol. N2-Acetyl-L-ornithine:2-oxoglutarate aminotransferase (EC 2.6.1.11), no gene assigned.
- Pyruvate + L-Arginine <=> L-Alanine + 2-Oxo-5-guanidinopentanoate in the cytosol. L-arginine:pyruvate aminotransferase (EC 2.6.1.84), no gene assigned.